One subsystem of AGORA2 Cutibacterium acnes HL060PA1, a genome-scale metabolic model of Cutibacterium acnes HL060PA1, version 2.01: 8 reactions and 10 genes.

reaction | equation | compartment | EC | gene rule | PMID
N-acetylglutamate synthase | Acetyl-CoA + L-glutamate → N-acetyl-L-glutamate(2-) + CoA + H+ | cytosol | 2.3.1.1 | HMPREF9582_RS00260 | -
Acetylornithine deacetylase, reversible | N(2)-acetyl-L-ornithine + H2O ⇌ Acetate + Ornithine | cytosol | 3.5.1.14, 3.5.1.16 | WP_002521933.1 | -
Glycine Amidinotransferase, Cytosolic | L-arginine + Glycine ⇌ guanidinoacetic acid + Ornithine | cytosol | 2.1.4.1 | WP_002513190.1 or HMPREF9582_RS05790 | -
ornithine carbamoyltransferase | Carbamoyl phosphate + Ornithine ⇌ L-citrulline + H+ + phosphate | cytosol | 2.1.3.3 | HMPREF9582_RS03220 or WP_002514113.1 | -
Ornithine Decarboxylase | H+ + Ornithine → CO2 + Putrescine | cytosol | 4.1.1.17 | WP_002521542.1 or HMPREF9582_RS00695 | -
Spermidine Synthase | S-Adenosylmethioninamine + Putrescine → 5-Methylthioadenosine + H+ + Spermidine | cytosol | 2.5.1.16 | WP_002520675.1 | -
Arginase | L-arginine + H2O → Ornithine + Urea | cytosol | 3.5.3.1 | WP_002514601.1 | -
L-Glutamate 5-Semialdehyde Dehydratase (Spontaneous) | L-Glutamate 5-semialdehyde → 1-Pyrroline-5-carboxylate + H2O + H+ | cytosol | - | - | -

Subsystem: Urea cycle